Phenylalanine metabolism in Enterococcus faecalis ATCC 29212
Subsystem of Enterococcus faecalis ATCC 29212 (maitevs/proyecto_redes), a genome-scale metabolic model of Enterococcus faecalis ATCC 29212. It holds 3 reactions and 7 genes.
The model file names no subsystems; reactions are grouped by the subsystem or pathway that their identifiers have in BiGG, VMH, KEGG or MetaCyc, so a group may be only a fragment of its pathway.

1. L-arogenate:2-oxoglutarate aminotransferase (LARGNAT)
   L-Arogenate + Oxaloacetate <=> L-aspartate + Prephenate  (cytosol)
   Genes: 1201292.3.1129_21.peg or 1201292.3.1168_21.peg or 1201292.3.1225_21.peg or 1201292.3.2314_21.peg or 1201292.3.2315_21.peg or 1201292.3.2316_21.peg

2. Phenylacrylic acid decarboxylase (PADCL)
   Trans-4-coumarate + Proton <=> 4-Vinylphenol + Carbon dioxide  (cytosol)
   Genes: WP_002355939.1

3. Phenylpyruvate decarboxylase (PHPDC)
   Proton + Keto-phenylpyruvate => Carbon dioxide + Phenylacetaldehyde  (cytosol)
   Genes: WP_002355939.1

Genes: 1201292.3.1129_21.peg, 1201292.3.1168_21.peg, 1201292.3.1225_21.peg, 1201292.3.2314_21.peg, 1201292.3.2315_21.peg, 1201292.3.2316_21.peg, WP_002355939.1